Threonine and Lysine Metabolism in Saccharomyces cerevisiae S288C
Subsystem of Saccharomyces cerevisiae S288c (NBISweden/workshop_omics_integration), a genome-scale metabolic model of Saccharomyces cerevisiae S288C. It holds 19 reactions and 12 genes.

1. 4-Hydroxy-L-threonine synthase, EC 4.2.3, 4.2.3.1
   H2O + O-Phospho-4-hydroxy-L-threonine → 4-Hydroxy-L-threonine + Phosphate  (cytosol)
   Genes: THR4 [YCR053W]

2. 2 aminoadipate transaminase, EC 2.6.1.39
   2 Oxoadipate + L-Glutamate ⇌ L 2 Aminoadipate + 2-Oxoglutarate  (cytosol)

3. L aminoadipate semialdehyde dehydrogenase  NADPH, EC 1.2.1.95, 1.2.1.
   L 2 Aminoadipate + ATP + H+ + NADPH → L 2 Aminoadipate 6 semialdehyde + AMP + NADP+ + Diphosphate  (cytosol)
   Genes: LYS2 [YBR115C] and LYS5 [YGL154C]

4. Saccharopine dehydrogenase  NADP  L glutamate forming, EC 1.5.1.10, 1.5.1.9
   L 2 Aminoadipate 6 semialdehyde + L-Glutamate + H+ + NADPH ⇌ H2O + NADP+ + L Saccharopine  (cytosol)
   Genes: LYS9 [YNR050C]

5. Saccharopine dehydrogenase  NAD  L lysine forming, EC 1.5.1.7
   H2O + NAD+ + L Saccharopine ⇌ 2-Oxoglutarate + H+ + L-Lysine + NADH  (cytosol)
   Genes: LYS1 [YIR034C]

6. L aminoadipate semialdehyde dehydrogenase  NADH, EC 1.2.1.31
   L 2 Aminoadipate + ATP + H+ + NADH → L 2 Aminoadipate 6 semialdehyde + AMP + NAD+ + Diphosphate  (cytosol)
   Genes: LYS2 [YBR115C] and LYS5 [YGL154C]

7. L-allo-threonine dehydrogenase, EC 1.1.1.381
   L-Allo-threonine + NADP+ ⇌ L-2-Amino-3-oxobutanoate + H+ + NADPH  (cytosol)
   Genes: ORA1 [YMR226C]

8. L-2-amino-3-oxobutanoate decarboxylation (spontaneous), EC 1.1.1.381
   L-2-Amino-3-oxobutanoate + H+ → Aminoacetone + CO2  (cytosol)

9. Glycine C acetyltransferase  irreversible
   L-2-Amino-3-oxobutanoate + CoA → Acetyl-CoA + Glycine  (cytosol)

10. 2 methylcitrate dehydratase  mitochondrial
   2 Hydroxybutane 1 2 4 tricarboxylate ⇌ But 1 ene 1 2 4 tricarboxylate + H2O  (mitochondria)

11. Homoacontinate hydratase  mitochondrial, EC 4.2.1.114, 4.2.1.36
   But 1 ene 1 2 4 tricarboxylate + H2O ⇌ Homoisocitrate  (mitochondria)
   Genes: LYS4 [YDR234W]

12. Homoisocitrate dehydrogenase, EC 1.1.1.155, 1.1.1.286, 1.1.1.87
   Homoisocitrate + NAD+ ⇌ H+ + NADH + Oxaloglutarate  (mitochondria)
   Genes: LYS12 [YIL094C]

13. Non enzymatic reaction, EC 1.1.1.286, 1.1.1.87
   H+ + Oxaloglutarate ⇌ 2 Oxoadipate + CO2  (mitochondria)

14. L-allo-Threonine Aldolase
   L-Allo-threonine → Acetaldehyde + Glycine  (cytosol)
   Genes: GLY1 [YEL046C]

15. L threonine deaminase  mitochondrial, EC 4.3.1.19
   L-Threonine → 2-Oxobutanoate + Ammonium  (mitochondria)
   Genes: ILV1 [YER086W]

16. 2 Oxobutanoate dehydrogenase
   2-Oxobutanoate + CoA + NAD+ → CO2 + NADH + Propanoyl-CoA  (mitochondria)

17. Threonine synthase, EC 4.2.3.1
   H2O + O-Phospho-L-homoserine → Phosphate + L-Threonine  (cytosol)
   Genes: THR4 [YCR053W]

18. Threonine aldolase
   L-Threonine → Acetaldehyde + Glycine  (cytosol)
   Genes: GLY1 [YEL046C]

19. L-threonine deaminase, EC 4.3.1.19
   L-Threonine → 2-Oxobutanoate + Ammonium  (cytosol)
   Genes: CHA1 [YCL064C] or SRY1 [YKL218C]